AGORA 1.03 Brachybacterium paraconglomeratum LC44: Nucleotide salvage pathway
Organism: Brachybacterium paraconglomeratum LC44
4 reactions and 5 genes.

1. Adenine Phosphoribosyltransferase (ADPT), EC 2.4.2.7, 2.4.2.8
   Adenine + 5-Phospho-alpha-D-ribose 1-diphosphate → AMP + Diphosphate  (cytosol)
   Genes: g.23654.CDS.3154

2. Guanine Phosphoribosyltransferase (GUAPRT), EC 2.4.2.22, 2.4.2.7, 2.4.2.8
   Guanine + 5-Phospho-alpha-D-ribose 1-diphosphate → GMP + Diphosphate  (cytosol)
   Genes: g.23654.CDS.2390 or g.23654.CDS.1212

3. Hypoxanthine Phosphoribosyltransferase (Hypoxanthine) (HXPRT), EC 2.4.2.8
   Hypoxanthine + 5-Phospho-alpha-D-ribose 1-diphosphate → IMP + Diphosphate  (cytosol)
   Genes: g.23654.CDS.2390

4. uracil phosphoribosyltransferase (UPPRT), EC 2.4.2.9
   5-Phospho-alpha-D-ribose 1-diphosphate + uracil → Diphosphate + UMP  (cytosol)
   Genes: (g.23654.CDS.1867 or g.23654.CDS.1624) and g.23654.CDS.1624

Genes: g.23654.CDS.3154, g.23654.CDS.2390, g.23654.CDS.1212, g.23654.CDS.1867, g.23654.CDS.1624